One subsystem of Path2Models BMID000000142844, a genome-scale metabolic model of Escherichia coli Xuzhou21: 28 reactions and 60 genes.
The model assigns no subsystems; reactions are grouped by the KEGG pathway of their KEGG reaction, so a group may be only a fragment of its pathway. Arrows are two-way because the pipeline did not curate directions.

reaction | equation | compartment | EC | gene rule | PMID
Succinate:CoA ligase (ADP-forming) | ADP + phosphate + succinyl-CoA(5-) <-> CoA + succinate(2-) + ATP | intracellular | 6.2.1.4, 6.2.1.5 | CDCO157_0733 or CDCO157_0734 | -
Succinate:(acceptor) oxidoreductase | H(+) + succinate(2-) + FAD <-> H(+) + FADH2 + fumarate(2-) | intracellular | 1.3.5.1, 1.3.99.1 | CDCO157_0726 or CDCO157_0727 or CDCO157_0728 or CDCO157_0729 or CDCO157_4818 or CDCO157_4819 or CDCO157_4820 or CDCO157_4821 | -
(S)-malate hydro-lyase (fumarate-forming) | H2O + fumarate(2-) <-> (S)-malate | intracellular | 4.2.1.2 | CDCO157_0737 or CDCO157_2154 or CDCO157_2155 or CDCO157_4789 | -
(S)-malate:NAD+ oxidoreductase | H(+) + NADH(2-) + oxaloacetate <-> NAD(+) + (S)-malate | intracellular | 1.1.1.299, 1.1.1.37, 1.1.1.38 | CDCO157_3850 | -
succinyl-CoA:malate CoA-transferase | succinyl-CoA(5-) + (S)-malate <-> (S)-malyl-CoA + succinate(2-) | intracellular | 2.8.3.- | CDCO157_0733 or CDCO157_0734 | -
(S)-3-Hydroxybutanoyl-CoA:NAD+ oxidoreductase | H(+) + NADH(2-) + acetoacetyl-CoA(4-) <-> (S)-3-hydroxybutanoyl-CoA(4-) + NAD(+) | intracellular | 1.1.1.157, 1.1.1.211, 1.1.1.35 | CDCO157_2989 or CDCO157_4512 | -
(S)-3-Hydroxybutanoyl-CoA hydro-lyase | H2O + crotonoyl-CoA(4-) <-> (S)-3-hydroxybutanoyl-CoA(4-) | intracellular | 4.2.1.-, 4.2.1.116, 4.2.1.17, 4.2.1.55 | CDCO157_2989 or CDCO157_4512 | -
5-methyltetrahydrofolate:NAD+ oxidoreductase | H(+) + NADH(2-) + (6R)-5,10-methylenetetrahydrofolate <-> 5-methyltetrahydrofolate(2-) + NAD(+) | intracellular | 1.5.1.20 | CDCO157_4611 | -
isocitrate hydro-lyase (cis-aconitate-forming) | H2O + cis-aconitate(3-) <-> isocitrate(3-) | intracellular | 4.2.1.3 | CDCO157_0120 or CDCO157_0779 or CDCO157_1768 | -
Isocitrate:NADP+ oxidoreductase (decarboxylating) | CO(2) + 2-oxoglutarate + NADPH <-> NADP(+) + isocitrate(3-) | intracellular | 1.1.1.42 | CDCO157_1540 | -
3-hydroxypropionate:NADP+ oxidoreductase | H(+) + 3-oxopropanoate + NADPH <-> NADP(+) + 3-hydroxypropanoate | intracellular | 1.1.1.-, 1.1.1.298 | CDCO157_1989 or CDCO157_1199 | -
5,10-methylenetetrahydrofolate:NADP+ oxidoreductase | (6R)-5,10-methylenetetrahydrofolate + NADP(+) <-> (6R)-5,10-methenyltetrahydrofolate + NADPH | intracellular | 1.5.1.5 | CDCO157_0574 | -
5,10-Methenyltetrahydrofolate 5-hydrolase (decyclizing) | H2O + (6R)-5,10-methenyltetrahydrofolate <-> H(+) + 10-formyltetrahydrofolate(2-) | intracellular | 3.5.4.9, 6.3.4.3 | CDCO157_0574 | -
Formate:tetrahydrofolate ligase (ADP-forming) | ATP + formate + (6S)-5,6,7,8-tetrahydrofolate <-> 10-formyltetrahydrofolate(2-) + ADP + phosphate | intracellular | 3.5.4.9, 6.3.4.3 | CDCO157_2394 or CDCO157_3128 or CDCO157_4670 | -
formate:NADP+ oxidoreductase | formate + NADP(+) <-> CO(2) + NADPH | intracellular | 1.2.1.2, 1.2.1.43 | CDCO157_1923 or CDCO157_1924 or CDCO157_4557 or CDCO157_4558 | -
phosphate:oxaloacetate carboxy-lyase (adding phosphate;phosphoenolpyruvate-forming) | H(+) + oxaloacetate + phosphate <-> CO(2) + H2O + phosphoenolpyruvate | intracellular | 4.1.1.31 | CDCO157_4625 or CDCO157_3986 | -
pyruvate:ferredoxin 2-oxidoreductase (CoA-acetylating) | H(+) + CO(2) + reduced ferredoxin + acetyl-CoA(4-) <-> CoA + oxidized ferredoxin + pyruvate | intracellular | 1.2.7.-, 1.2.7.1 | CDCO157_0116 or CDCO157_0117 or CDCO157_0118 or CDCO157_0962 or CDCO157_3735 or CDCO157_4620 or CDCO157_1843 | -
2-oxoglutarate:ferredoxin oxidoreductase (decarboxylating) | 2 H(+) + CO(2) + 2 reduced ferredoxin + succinyl-CoA(5-) <-> CoA + 2 oxidized ferredoxin + 2-oxoglutarate | intracellular | 1.2.7.3 | CDCO157_0118 or CDCO157_0731 or CDCO157_0732 | -
ATP:pyruvate,water phosphotransferase | H2O + pyruvate + ATP <-> 2 H(+) + AMP + phosphoenolpyruvate + phosphate | intracellular | 2.7.9.2 | CDCO157_2243 or CDCO157_2217 or CDCO157_2399 | -
citrate hydro-lyase (cis-aconitate-forming) | H2O + cis-aconitate(3-) <-> citrate | intracellular | 4.2.1.3, 4.2.1.4 | CDCO157_0120 or CDCO157_0779 or CDCO157_1768 | -
acetyl-CoA:oxaloacetate C-acetyltransferase [(pro-S)-carboxymethyl-forming, ADP-phosphorylating] | CoA + citrate + ATP <-> acetyl-CoA(4-) + oxaloacetate + ADP + phosphate | intracellular | 2.3.3.8, 4.1.3.6 | CDCO157_0725 or CDCO157_0641 or CDCO157_0642 or CDCO157_0643 | -
Acetate:CoA ligase (AMP-forming) | diphosphate(3-) + AMP + acetyl-CoA(4-) <-> CoA + acetate + ATP | intracellular | 6.2.1.1 | CDCO157_4735 | -
ATP:acetate phosphotransferase | acetyl phosphate(2-) + ADP <-> acetate + ATP | intracellular | 2.7.2.1, 2.7.2.15 | CDCO157_2944 | -
Acetyl-CoA:acetyl-CoA C-acetyltransferase | CoA + acetoacetyl-CoA(4-) <-> 2 acetyl-CoA(4-) | intracellular | 2.3.1.16, 2.3.1.9 | CDCO157_3456 | -
acetyl-CoA:phosphate acetyltransferase | CoA + acetyl phosphate(2-) <-> acetyl-CoA(4-) + phosphate | intracellular | 2.3.1.8 | CDCO157_2945 or CDCO157_3085 | -
Acetyl-CoA:carbon-dioxide ligase (ADP-forming) | H(+) + malonyl-CoA(5-) + ADP + phosphate <-> acetyl-CoA(4-) + ATP + bicarbonate | intracellular | 6.4.1.2 | CDCO157_0185 or CDCO157_2964 or CDCO157_3867 or CDCO157_3868 | -
(R)-Methylmalonyl-CoA CoA-carbonylmutase | succinyl-CoA(5-) <-> (R)-methylmalonyl-CoA(5-) | intracellular | 5.4.99.2 | CDCO157_3540 | -
3-Hydroxypropionyl-CoA hydro-lyase | H2O + acryloyl-CoA(4-) <-> 3-hydroxypropanoyl-CoA(4-) | intracellular | 4.2.1.116, 4.2.1.17 | CDCO157_2989 or CDCO157_4512 | -

Subsystem: Carbon fixation pathways in prokaryotes